# 1-Acyl-sn-glycero-3-phosphoethanolamine (N-C16:0) metabolism (SMP0694327)

Organism: Brucella canis
Category: Metabolite Pathway / Metabolic
Propagated by homology from SMP0653487

## Summary
The metabolism of 1-Acyl-sn-glycero-3-phosphoethanolamine compounds represents a tightly coordinated sequence of biosynthetic and degradative processes that connect lipid metabolism with central carbon pathways such as glycolysis. The pathway typically begins with the formation of glycerol 3-phosphate, generated through the NADPH-dependent reduction of dihydroxyacetone phosphate (DHAP) by glycerol-3-phosphate dehydrogenase, linking the lipid pathway to glycolytic intermediates. This glycerol 3-phosphate then serves as a foundational scaffold for phospholipid biosynthesis. In the first acylation step, glycerol-3-phosphate acyltransferase transfers an acyl group from a corresponding acyl-CoA (such as lauroyl-, myristoyl-, or palmitoyl-CoA) to the sn-1 position, producing a lysophosphatidic acid (LysoPA) species. A second acyl chain, typically unsaturated, is added at the sn-2 position by 1-acylglycerol-3-phosphate O-acyltransferase, forming a fully acylated phosphatidic acid (PA). This PA is then activated by CDP-diglyceride synthetase using cytidine triphosphate (CTP) to yield CDP-diacylglycerol (CDP-DG), a key intermediate in the biosynthesis of phospholipids. Through the action of phosphatidylserine synthase, L-serine is incorporated to form phosphatidylserine (PS), which is subsequently decarboxylated by phosphatidylserine decarboxylase to produce phosphatidylethanolamine (PE). This PE can then undergo N-acylation of its ethanolamine headgroup, catalyzed by phospholipase A1, which transfers an additional acyl group (often saturated) from an acyl-CoA to form 1-Acyl-sn-glycero-3-phosphoethanolamine (N-acyl-PE). At this point, the N-acyl-PE molecule may function as a membrane-associated signaling or structural lipid. However, it can also be routed back into central metabolism. Glycerophosphoryl diester phosphodiesterase hydrolyzes the compound to yield 1-acyl-sn-glycerol 3-phosphate, ethanolamine, and a proton. The liberated ethanolamine is further catabolized by ethanolamine ammonia-lyase, which converts it into acetaldehyde and ammonia. Acetaldehyde is then oxidized by acetaldehyde dehydrogenase in the presence of NAD⁺ and Coenzyme A to form acetyl-CoA, a core metabolic intermediate that feeds directly into the TCA cycle or glycolysis via the acetyl-CoA.